Proline biosynthesis in Saccharomyces cerevisiae
Subsystem of Lahtvee2016 - Automatically generated model for S. cerevisiae - ref2 (BioModels MODEL1511100020), a genome-scale metabolic model of Saccharomyces cerevisiae. It holds 7 reactions.

reaction | equation | compartment | EC | gene rule | PMID
r0768: Glutamate 5-kinase | ATP + L-glutamate => ADP + D-alpha-glutamyl phosphate | cytosol | 2.7.2.11 | - | -
PRO2_1_OLD: Gamma-glutamyl phosphate reductase | NADH + D-alpha-glutamyl phosphate => NAD(+) + L-glutamate 5-semialdehyde + phosphate | cytosol | 1.2.1.41 | - | -
r0589: Spontaneous conversion | L-glutamate 5-semialdehyde <=> (S)-1-pyrroline-5-carboxylate + H2O | cytosol | - | - | -
r0579: Pyrroline-5-carboxylate reductase | NADPH + (S)-1-pyrroline-5-carboxylate => NADP(+) + L-proline | cytosol | 1.5.1.2 | - | -
r0574: Gamma-glutamyl phosphate reductase | NADPH + D-alpha-glutamyl phosphate => NADP(+) + L-glutamate 5-semialdehyde + phosphate | cytosol | 1.2.1.41 | - | -
r0470: Proline oxidase, mitochondrial | NAD(+) + L-proline => NADH + (S)-1-pyrroline-5-carboxylate | mitochondria | 1.5.99.8 | - | -
r0588: Spontaneous conversion | L-glutamate 5-semialdehyde <=> (S)-1-pyrroline-5-carboxylate + H2O | mitochondria | - | - | -